Citrate cycle (TCA cycle) in Dehalobacter sp. CF
Subsystem of Path2Models BMID000000142800, a genome-scale metabolic model of Dehalobacter sp. CF. It holds 21 reactions and 23 genes.
The model assigns no subsystems; reactions are grouped by the KEGG pathway of their KEGG reaction, so a group may be only a fragment of its pathway. Arrows are two-way because the pipeline did not curate directions.

- H(+) + oxalatosuccinate(3-) ⇌ CO(2) + 2-oxoglutarate in the intracellular. oxalosuccinate carboxy-lyase (2-oxoglutarate-forming) (EC 1.1.1.41, 1.1.1.42, 4.1.1.-), encoded by DCF50_p1096.
- 2 H(+) + CO(2) + 2 reduced ferredoxin + succinyl-CoA(5-) ⇌ CoA + 2 oxidized ferredoxin + 2-oxoglutarate in the intracellular. 2-oxoglutarate:ferredoxin oxidoreductase (decarboxylating) (EC 1.2.7.3), encoded by DCF50_p978 or DCF50_p979 or DCF50_p980 or DCF50_p981 or DCF50_p216.
- NAD(+) + isocitrate(3-) ⇌ NADH(2-) + CO(2) + 2-oxoglutarate in the intracellular. Isocitrate:NAD+ oxidoreductase (decarboxylating) (EC 1.1.1.286, 1.1.1.41), encoded by DCF50_p1096.
- 2 H(+) + 2-oxoglutarate + Thiamine diphosphate ⇌ CO(2) + 3-Carboxy-1-hydroxypropyl-ThPP in the intracellular. R00621 (EC 1.2.4.2), encoded by DCF50_p216 or DCF50_p978 or DCF50_p979 or DCF50_p980 or DCF50_p981.
- [Dihydrolipoyllysine-residue succinyltransferase] S-succinyldihydrolipoyllysine + Thiamine diphosphate ⇌ 3-Carboxy-1-hydroxypropyl-ThPP + Enzyme N6-(lipoyl)lysine in the intracellular. R03316 (EC 1.2.4.2), encoded by DCF50_p216 or DCF50_p978 or DCF50_p979 or DCF50_p980 or DCF50_p981.
- H(+) + NADH(2-) + Enzyme N6-(lipoyl)lysine ⇌ dihydrolipoylprotein + NAD(+) in the intracellular. enzyme N6-(dihydrolipoyl)lysine:NAD+ oxidoreductase (EC 1.8.1.4), encoded by DCF50_p216 or DCF50_p978 or DCF50_p979 or DCF50_p980 or DCF50_p981.
- dihydrolipoylprotein + succinyl-CoA(5-) ⇌ CoA + [Dihydrolipoyllysine-residue succinyltransferase] S-succinyldihydrolipoyllysine in the intracellular. succinyl-CoA:enzyme N6-(dihydrolipoyl)lysine S-succinyltransferase (EC 2.3.1.61), encoded by DCF50_p216 or DCF50_p978 or DCF50_p979 or DCF50_p980 or DCF50_p981.
- dihydrolipoylprotein + acetyl-CoA(4-) ⇌ CoA + [Dihydrolipoyllysine-residue acetyltransferase] S-acetyldihydrolipoyllysine in the intracellular. acetyl-CoA:enzyme N6-(dihydrolipoyl)lysine S-acetyltransferase (EC 2.3.1.12), encoded by DCF50_p216.
- H(+) + [Dihydrolipoyllysine-residue acetyltransferase] S-acetyldihydrolipoyllysine + Thiamine diphosphate ⇌ 2-Hydroxyethyl-ThPP + Enzyme N6-(lipoyl)lysine in the intracellular. R03270 (EC 1.2.4.1), encoded by DCF50_p216.
- H(+) + H(+) + pyruvate + Thiamine diphosphate ⇌ CO(2) + 2-Hydroxyethyl-ThPP in the intracellular. pyruvate:thiamin diphosphate acetaldehydetransferase (decarboxylating) (EC 1.2.4.1, 2.2.1.6, 4.1.1.1), encoded by DCF50_p1566 or DCF50_p904 or DCF50_p905 or DCF50_p962 or DCF50_p963 or DCF50_p216.
- H(+) + CO(2) + reduced ferredoxin + acetyl-CoA(4-) ⇌ CoA + oxidized ferredoxin + pyruvate in the intracellular. pyruvate:ferredoxin 2-oxidoreductase (CoA-acetylating) (EC 1.2.7.-, 1.2.7.1), encoded by DCF50_p216 or DCF50_p2284 or DCF50_p269 or DCF50_p2740.
- pyruvate + ATP + bicarbonate ⇌ H(+) + oxaloacetate + ADP + phosphate in the intracellular. Pyruvate:carbon-dioxide ligase (ADP-forming) (EC 6.4.1.1), encoded by DCF50_p2314.
- H2O + acetyl-CoA(4-) + oxaloacetate ⇌ H(+) + CoA + citrate in the intracellular. acetyl-CoA:oxaloacetate C-acetyltransferase (thioester-hydrolysing) (EC 2.3.3.1, 2.3.3.3, 4.1.3.7), encoded by DCF50_p2711 or DCF50_p2808 or DCF50_p396.
- H2O + cis-aconitate(3-) ⇌ citrate in the intracellular. citrate hydro-lyase (cis-aconitate-forming) (EC 4.2.1.3, 4.2.1.4), encoded by DCF50_p995.
- CoA + citrate + ATP ⇌ acetyl-CoA(4-) + oxaloacetate + ADP + phosphate in the intracellular. acetyl-CoA:oxaloacetate C-acetyltransferase [(pro-S)-carboxymethyl-forming, ADP-phosphorylating] (EC 2.3.3.8, 4.1.3.6), encoded by DCF50_p2711 or DCF50_p2808 or DCF50_p396.
- H(+) + oxalatosuccinate(3-) + NADPH ⇌ NADP(+) + isocitrate(3-) in the intracellular. Isocitrate:NADP+ oxidoreductase (EC 1.1.1.42), encoded by DCF50_p1096.
- H2O + cis-aconitate(3-) ⇌ isocitrate(3-) in the intracellular. isocitrate hydro-lyase (cis-aconitate-forming) (EC 4.2.1.3), encoded by DCF50_p995.
- H2O + fumarate(2-) ⇌ (S)-malate in the intracellular. (S)-malate hydro-lyase (fumarate-forming) (EC 4.2.1.2), encoded by DCF50_p2651 or DCF50_p2652.
- ADP + phosphate + succinyl-CoA(5-) ⇌ CoA + succinate(2-) + ATP in the intracellular. Succinate:CoA ligase (ADP-forming) (EC 6.2.1.4, 6.2.1.5), encoded by DCF50_p393 or DCF50_p395.
- H(+) + CoA + succinate(2-) + GTP ⇌ GDP(2-) + phosphate + succinyl-CoA(5-) in the intracellular. Succinate:CoA ligase (GDP-forming) (EC 6.2.1.4), encoded by DCF50_p393 or DCF50_p395.
- H(+) + phosphate + IDP + succinyl-CoA(5-) ⇌ CoA + succinate(2-) + ITP(3-) in the intracellular. Succinate:CoA ligase (IDP-forming) (EC 6.2.1.4), encoded by DCF50_p393 or DCF50_p395.

Genes: DCF50_p216, DCF50_p978, DCF50_p979, DCF50_p980, DCF50_p981, DCF50_p393, DCF50_p395, DCF50_p1096, DCF50_p2651, DCF50_p2652, DCF50_p995, DCF50_p2711, DCF50_p2808, DCF50_p396, DCF50_p2314, DCF50_p1566, DCF50_p904, DCF50_p905, DCF50_p962, DCF50_p963, DCF50_p2284, DCF50_p269, DCF50_p2740